blankName (saracardoso/Metabolic_Models): Protein assembly
Organism: Homo sapiens
24 reactions and 13 genes.

1. MAR05151
   1827 ATP + 13 glycyl-tRNA(gly) + 1828 H2O + 63 L-alanyl-tRNA(ala) + 27 L-arginyl-tRNA(arg) + 17 L-asparaginyl-tRNA(asn) + 36 L-aspartyl-tRNA(asp) + 35 L-cysteinyl-tRNA(cys) + 20 L-glutaminyl-tRNA(gln) + 62 L-glutamyl-tRNA(glu) + 16 L-histidyl-tRNA(his) + 9 L-isoleucyl-tRNA(ile) + 64 L-leucyl-tRNA(leu) + 60 L-lysyl-tRNA(lys) + 7 L-methionyl-tRNA(met) + 35 L-phenylalanyl-tRNA(phe) + 24 L-prolyl-tRNA(pro) + 28 L-seryl-tRNA(ser) + 29 L-threonyl-tRNA(thr) + 2 L-tryptophanyl-tRNA(trp) + 19 L-tyrosyl-tRNA(tyr) + 43 L-valyl-tRNA(val) => 1827 ADP + albumin + 2425 H+ + 1827 Pi + 63 tRNA(ala) + 27 tRNA(arg) + 17 tRNA(asn) + 36 tRNA(asp) + 35 tRNA(cys) + 20 tRNA(gln) + 62 tRNA(glu) + 13 tRNA(gly) + 16 tRNA(his) + 9 tRNA(ile) + 64 tRNA(leu) + 60 tRNA(lys) + 7 tRNA(met) + 35 tRNA(phe) + 24 tRNA(pro) + 28 tRNA(ser) + 29 tRNA(thr) + 2 tRNA(trp) + 19 tRNA(tyr) + 43 tRNA(val)  (cytosol)
   Genes: ALB Closed in the default model.

2. MAR05152
   1269 ATP + 16 glycyl-tRNA(gly) + 1270 H2O + 34 L-alanyl-tRNA(ala) + 16 L-arginyl-tRNA(arg) + 19 L-asparaginyl-tRNA(asn) + 25 L-aspartyl-tRNA(asp) + 3 L-cysteinyl-tRNA(cys) + 17 L-glutaminyl-tRNA(gln) + 29 L-glutamyl-tRNA(glu) + 9 L-histidyl-tRNA(his) + 20 L-isoleucyl-tRNA(ile) + 59 L-leucyl-tRNA(leu) + 26 L-lysyl-tRNA(lys) + 14 L-methionyl-tRNA(met) + 25 L-phenylalanyl-tRNA(phe) + 16 L-prolyl-tRNA(pro) + 30 L-seryl-tRNA(ser) + 29 L-threonyl-tRNA(thr) + 3 L-tryptophanyl-tRNA(trp) + 9 L-tyrosyl-tRNA(tyr) + 24 L-valyl-tRNA(val) => 1269 ADP + antichymotrypsin + 1680 H+ + 1269 Pi + 34 tRNA(ala) + 16 tRNA(arg) + 19 tRNA(asn) + 25 tRNA(asp) + 3 tRNA(cys) + 17 tRNA(gln) + 29 tRNA(glu) + 16 tRNA(gly) + 9 tRNA(his) + 20 tRNA(ile) + 59 tRNA(leu) + 26 tRNA(lys) + 14 tRNA(met) + 25 tRNA(phe) + 16 tRNA(pro) + 30 tRNA(ser) + 29 tRNA(thr) + 3 tRNA(trp) + 9 tRNA(tyr) + 24 tRNA(val)  (cytosol)
   Genes: SERPINA3

3. MAR05153
   1254 ATP + 24 glycyl-tRNA(gly) + 1255 H2O + 26 L-alanyl-tRNA(ala) + 7 L-arginyl-tRNA(arg) + 19 L-asparaginyl-tRNA(asn) + 24 L-aspartyl-tRNA(asp) + 3 L-cysteinyl-tRNA(cys) + 18 L-glutaminyl-tRNA(gln) + 32 L-glutamyl-tRNA(glu) + 13 L-histidyl-tRNA(his) + 20 L-isoleucyl-tRNA(ile) + 51 L-leucyl-tRNA(leu) + 34 L-lysyl-tRNA(lys) + 10 L-methionyl-tRNA(met) + 27 L-phenylalanyl-tRNA(phe) + 19 L-prolyl-tRNA(pro) + 25 L-seryl-tRNA(ser) + 30 L-threonyl-tRNA(thr) + 3 L-tryptophanyl-tRNA(trp) + 6 L-tyrosyl-tRNA(tyr) + 27 L-valyl-tRNA(val) => 1254 ADP + antitrypsin + 1657 H+ + 1254 Pi + 26 tRNA(ala) + 7 tRNA(arg) + 19 tRNA(asn) + 24 tRNA(asp) + 3 tRNA(cys) + 18 tRNA(gln) + 32 tRNA(glu) + 24 tRNA(gly) + 13 tRNA(his) + 20 tRNA(ile) + 51 tRNA(leu) + 34 tRNA(lys) + 10 tRNA(met) + 27 tRNA(phe) + 19 tRNA(pro) + 25 tRNA(ser) + 30 tRNA(thr) + 3 tRNA(trp) + 6 tRNA(tyr) + 27 tRNA(val)  (cytosol)
   Genes: SERPINA1 Closed in the default model.

4. MAR05154
   13683 ATP + 207 glycyl-tRNA(gly) + 13684 H2O + 275 L-alanyl-tRNA(ala) + 150 L-arginyl-tRNA(arg) + 247 L-asparaginyl-tRNA(asn) + 233 L-aspartyl-tRNA(asp) + 25 L-cysteinyl-tRNA(cys) + 230 L-glutaminyl-tRNA(gln) + 298 L-glutamyl-tRNA(glu) + 115 L-histidyl-tRNA(his) + 285 L-isoleucyl-tRNA(ile) + 533 L-leucyl-tRNA(leu) + 357 L-lysyl-tRNA(lys) + 79 L-methionyl-tRNA(met) + 224 L-phenylalanyl-tRNA(phe) + 171 L-prolyl-tRNA(pro) + 392 L-seryl-tRNA(ser) + 300 L-threonyl-tRNA(thr) + 37 L-tryptophanyl-tRNA(trp) + 151 L-tyrosyl-tRNA(tyr) + 252 L-valyl-tRNA(val) => 13683 ADP + apoB100 + 18220 H+ + 13683 Pi + 275 tRNA(ala) + 150 tRNA(arg) + 247 tRNA(asn) + 233 tRNA(asp) + 25 tRNA(cys) + 230 tRNA(gln) + 298 tRNA(glu) + 207 tRNA(gly) + 115 tRNA(his) + 285 tRNA(ile) + 533 tRNA(leu) + 357 tRNA(lys) + 79 tRNA(met) + 224 tRNA(phe) + 171 tRNA(pro) + 392 tRNA(ser) + 300 tRNA(thr) + 37 tRNA(trp) + 151 tRNA(tyr) + 252 tRNA(val)  (cytosol)
   Genes: APOB Closed in the default model.

5. MAR05155
   372 ATP + 6 glycyl-tRNA(gly) + 373 H2O + 11 L-alanyl-tRNA(ala) + 9 L-arginyl-tRNA(arg) + L-asparaginyl-tRNA(asn) + 8 L-aspartyl-tRNA(asp) + 2 L-cysteinyl-tRNA(cys) + 7 L-glutaminyl-tRNA(gln) + 5 L-glutamyl-tRNA(glu) + L-histidyl-tRNA(his) + 4 L-isoleucyl-tRNA(ile) + 20 L-leucyl-tRNA(leu) + 4 L-lysyl-tRNA(lys) + 5 L-methionyl-tRNA(met) + 3 L-phenylalanyl-tRNA(phe) + 9 L-prolyl-tRNA(pro) + 8 L-seryl-tRNA(ser) + 6 L-threonyl-tRNA(thr) + 4 L-tyrosyl-tRNA(tyr) + 11 L-valyl-tRNA(val) => 372 ADP + apo-[ACP] + 496 H+ + 372 Pi + 11 tRNA(ala) + 9 tRNA(arg) + tRNA(asn) + 8 tRNA(asp) + 2 tRNA(cys) + 7 tRNA(gln) + 5 tRNA(glu) + 6 tRNA(gly) + tRNA(his) + 4 tRNA(ile) + 20 tRNA(leu) + 4 tRNA(lys) + 5 tRNA(met) + 3 tRNA(phe) + 9 tRNA(pro) + 8 tRNA(ser) + 6 tRNA(thr) + 4 tRNA(tyr) + 11 tRNA(val)  (cytosol) Closed in the default model.

6. MAR05156
   261 ATP + 3 glycyl-tRNA(gly) + 262 H2O + 3 L-alanyl-tRNA(ala) + L-arginyl-tRNA(arg) + L-asparaginyl-tRNA(asn) + 13 L-aspartyl-tRNA(asp) + L-cysteinyl-tRNA(cys) + 3 L-glutaminyl-tRNA(gln) + 9 L-glutamyl-tRNA(glu) + L-histidyl-tRNA(his) + 8 L-isoleucyl-tRNA(ile) + 10 L-leucyl-tRNA(leu) + 7 L-lysyl-tRNA(lys) + 5 L-methionyl-tRNA(met) + 3 L-phenylalanyl-tRNA(phe) + 5 L-prolyl-tRNA(pro) + 3 L-seryl-tRNA(ser) + L-threonyl-tRNA(thr) + 4 L-tyrosyl-tRNA(tyr) + 6 L-valyl-tRNA(val) => 261 ADP + 334 H+ + mitoApo-[ACP] + 261 Pi + 3 tRNA(ala) + tRNA(arg) + tRNA(asn) + 13 tRNA(asp) + tRNA(cys) + 3 tRNA(gln) + 9 tRNA(glu) + 3 tRNA(gly) + tRNA(his) + 8 tRNA(ile) + 10 tRNA(leu) + 7 tRNA(lys) + 5 tRNA(met) + 3 tRNA(phe) + 5 tRNA(pro) + 3 tRNA(ser) + tRNA(thr) + 4 tRNA(tyr) + 6 tRNA(val)  (cytosol)

7. MAR05157
   249 ATP + 3 glycyl-tRNA(gly) + 250 H2O + 5 L-alanyl-tRNA(ala) + 4 L-arginyl-tRNA(arg) + L-asparaginyl-tRNA(asn) + 4 L-aspartyl-tRNA(asp) + 3 L-glutaminyl-tRNA(gln) + 8 L-glutamyl-tRNA(glu) + 4 L-isoleucyl-tRNA(ile) + 12 L-leucyl-tRNA(leu) + 9 L-lysyl-tRNA(lys) + 2 L-methionyl-tRNA(met) + 4 L-phenylalanyl-tRNA(phe) + 4 L-prolyl-tRNA(pro) + 9 L-seryl-tRNA(ser) + 3 L-threonyl-tRNA(thr) + L-tryptophanyl-tRNA(trp) + 7 L-valyl-tRNA(val) => 249 ADP + apoC1 + 333 H+ + 249 Pi + 5 tRNA(ala) + 4 tRNA(arg) + tRNA(asn) + 4 tRNA(asp) + 3 tRNA(gln) + 8 tRNA(glu) + 3 tRNA(gly) + 4 tRNA(ile) + 12 tRNA(leu) + 9 tRNA(lys) + 2 tRNA(met) + 4 tRNA(phe) + 4 tRNA(pro) + 9 tRNA(ser) + 3 tRNA(thr) + tRNA(trp) + 7 tRNA(val)  (cytosol)
   Genes: APOC1 Closed in the default model.

8. MAR05158
   303 ATP + 5 glycyl-tRNA(gly) + 304 H2O + 7 L-alanyl-tRNA(ala) + 2 L-arginyl-tRNA(arg) + L-asparaginyl-tRNA(asn) + 4 L-aspartyl-tRNA(asp) + 8 L-glutaminyl-tRNA(gln) + 8 L-glutamyl-tRNA(glu) + L-isoleucyl-tRNA(ile) + 15 L-leucyl-tRNA(leu) + 6 L-lysyl-tRNA(lys) + 3 L-methionyl-tRNA(met) + 4 L-phenylalanyl-tRNA(phe) + 5 L-prolyl-tRNA(pro) + 9 L-seryl-tRNA(ser) + 10 L-threonyl-tRNA(thr) + L-tryptophanyl-tRNA(trp) + 5 L-tyrosyl-tRNA(tyr) + 7 L-valyl-tRNA(val) => 303 ADP + apoC2 + 400 H+ + 303 Pi + 7 tRNA(ala) + 2 tRNA(arg) + tRNA(asn) + 4 tRNA(asp) + 8 tRNA(gln) + 8 tRNA(glu) + 5 tRNA(gly) + tRNA(ile) + 15 tRNA(leu) + 6 tRNA(lys) + 3 tRNA(met) + 4 tRNA(phe) + 5 tRNA(pro) + 9 tRNA(ser) + 10 tRNA(thr) + tRNA(trp) + 5 tRNA(tyr) + 7 tRNA(val)  (cytosol)
   Genes: APOC2 Closed in the default model.

9. MAR05159
   297 ATP + 3 glycyl-tRNA(gly) + 298 H2O + 15 L-alanyl-tRNA(ala) + 4 L-arginyl-tRNA(arg) + 7 L-aspartyl-tRNA(asp) + 6 L-glutaminyl-tRNA(gln) + 5 L-glutamyl-tRNA(glu) + L-histidyl-tRNA(his) + 11 L-leucyl-tRNA(leu) + 6 L-lysyl-tRNA(lys) + 3 L-methionyl-tRNA(met) + 4 L-phenylalanyl-tRNA(phe) + 3 L-prolyl-tRNA(pro) + 12 L-seryl-tRNA(ser) + 5 L-threonyl-tRNA(thr) + 3 L-tryptophanyl-tRNA(trp) + 2 L-tyrosyl-tRNA(tyr) + 9 L-valyl-tRNA(val) => 297 ADP + apoC3 + 394 H+ + 297 Pi + 15 tRNA(ala) + 4 tRNA(arg) + 7 tRNA(asp) + 6 tRNA(gln) + 5 tRNA(glu) + 3 tRNA(gly) + tRNA(his) + 11 tRNA(leu) + 6 tRNA(lys) + 3 tRNA(met) + 4 tRNA(phe) + 3 tRNA(pro) + 12 tRNA(ser) + 5 tRNA(thr) + 3 tRNA(trp) + 2 tRNA(tyr) + 9 tRNA(val)  (cytosol)
   Genes: APOC3 Closed in the default model.

10. MAR05160
   8022 ATP + 262 glycyl-tRNA(gly) + 8023 H2O + 134 L-alanyl-tRNA(ala) + 134 L-arginyl-tRNA(arg) + 138 L-asparaginyl-tRNA(asn) + 176 L-aspartyl-tRNA(asp) + 48 L-cysteinyl-tRNA(cys) + 110 L-glutaminyl-tRNA(gln) + 186 L-glutamyl-tRNA(glu) + 62 L-histidyl-tRNA(his) + 104 L-isoleucyl-tRNA(ile) + 166 L-leucyl-tRNA(leu) + 154 L-lysyl-tRNA(lys) + 48 L-methionyl-tRNA(met) + 98 L-phenylalanyl-tRNA(phe) + 114 L-prolyl-tRNA(pro) + 278 L-seryl-tRNA(ser) + 182 L-threonyl-tRNA(thr) + 60 L-tryptophanyl-tRNA(trp) + 98 L-tyrosyl-tRNA(tyr) + 122 L-valyl-tRNA(val) => 8022 ADP + fibrinogen + 10622 H+ + 8022 Pi + 134 tRNA(ala) + 134 tRNA(arg) + 138 tRNA(asn) + 176 tRNA(asp) + 48 tRNA(cys) + 110 tRNA(gln) + 186 tRNA(glu) + 262 tRNA(gly) + 62 tRNA(his) + 104 tRNA(ile) + 166 tRNA(leu) + 154 tRNA(lys) + 48 tRNA(met) + 98 tRNA(phe) + 114 tRNA(pro) + 278 tRNA(ser) + 182 tRNA(thr) + 60 tRNA(trp) + 98 tRNA(tyr) + 122 tRNA(val)  (cytosol)
   Genes: FGA

11. MAR05161
   1218 ATP + 31 glycyl-tRNA(gly) + 1219 H2O + 30 L-alanyl-tRNA(ala) + 9 L-arginyl-tRNA(arg) + 21 L-asparaginyl-tRNA(asn) + 25 L-aspartyl-tRNA(asp) + 12 L-cysteinyl-tRNA(cys) + 17 L-glutaminyl-tRNA(gln) + 25 L-glutamyl-tRNA(glu) + 13 L-histidyl-tRNA(his) + 18 L-isoleucyl-tRNA(ile) + 31 L-leucyl-tRNA(leu) + 35 L-lysyl-tRNA(lys) + 5 L-methionyl-tRNA(met) + 8 L-phenylalanyl-tRNA(phe) + 21 L-prolyl-tRNA(pro) + 18 L-seryl-tRNA(ser) + 22 L-threonyl-tRNA(thr) + 8 L-tryptophanyl-tRNA(trp) + 21 L-tyrosyl-tRNA(tyr) + 36 L-valyl-tRNA(val) => 1218 ADP + 1618 H+ + haptoglobin + 1218 Pi + 30 tRNA(ala) + 9 tRNA(arg) + 21 tRNA(asn) + 25 tRNA(asp) + 12 tRNA(cys) + 17 tRNA(gln) + 25 tRNA(glu) + 31 tRNA(gly) + 13 tRNA(his) + 18 tRNA(ile) + 31 tRNA(leu) + 35 tRNA(lys) + 5 tRNA(met) + 8 tRNA(phe) + 21 tRNA(pro) + 18 tRNA(ser) + 22 tRNA(thr) + 8 tRNA(trp) + 21 tRNA(tyr) + 36 tRNA(val)  (cytosol) Closed in the default model.

12. MAR05162
   2430 ATP + 62 glycyl-tRNA(gly) + 2431 H2O + 37 L-alanyl-tRNA(ala) + 42 L-arginyl-tRNA(arg) + 40 L-asparaginyl-tRNA(asn) + 36 L-aspartyl-tRNA(asp) + 48 L-cysteinyl-tRNA(cys) + 31 L-glutaminyl-tRNA(gln) + 56 L-glutamyl-tRNA(glu) + 24 L-histidyl-tRNA(his) + 22 L-isoleucyl-tRNA(ile) + 48 L-leucyl-tRNA(leu) + 49 L-lysyl-tRNA(lys) + 11 L-methionyl-tRNA(met) + 21 L-phenylalanyl-tRNA(phe) + 69 L-prolyl-tRNA(pro) + 56 L-seryl-tRNA(ser) + 61 L-threonyl-tRNA(thr) + 19 L-tryptophanyl-tRNA(trp) + 30 L-tyrosyl-tRNA(tyr) + 48 L-valyl-tRNA(val) => 2430 ADP + 3239 H+ + 2430 Pi + plasminogen + 37 tRNA(ala) + 42 tRNA(arg) + 40 tRNA(asn) + 36 tRNA(asp) + 48 tRNA(cys) + 31 tRNA(gln) + 56 tRNA(glu) + 62 tRNA(gly) + 24 tRNA(his) + 22 tRNA(ile) + 48 tRNA(leu) + 49 tRNA(lys) + 11 tRNA(met) + 21 tRNA(phe) + 69 tRNA(pro) + 56 tRNA(ser) + 61 tRNA(thr) + 19 tRNA(trp) + 30 tRNA(tyr) + 48 tRNA(val)  (cytosol)
   Genes: PLG Closed in the default model.

13. MAR05163
   1866 ATP + 49 glycyl-tRNA(gly) + 1867 H2O + 42 L-alanyl-tRNA(ala) + 44 L-arginyl-tRNA(arg) + 25 L-asparaginyl-tRNA(asn) + 35 L-aspartyl-tRNA(asp) + 26 L-cysteinyl-tRNA(cys) + 26 L-glutaminyl-tRNA(gln) + 51 L-glutamyl-tRNA(glu) + 13 L-histidyl-tRNA(his) + 22 L-isoleucyl-tRNA(ile) + 51 L-leucyl-tRNA(leu) + 29 L-lysyl-tRNA(lys) + 9 L-methionyl-tRNA(met) + 21 L-phenylalanyl-tRNA(phe) + 33 L-prolyl-tRNA(pro) + 38 L-seryl-tRNA(ser) + 36 L-threonyl-tRNA(thr) + 14 L-tryptophanyl-tRNA(trp) + 21 L-tyrosyl-tRNA(tyr) + 37 L-valyl-tRNA(val) => 1866 ADP + 2475 H+ + 1866 Pi + prothrombin + 42 tRNA(ala) + 44 tRNA(arg) + 25 tRNA(asn) + 35 tRNA(asp) + 26 tRNA(cys) + 26 tRNA(gln) + 51 tRNA(glu) + 49 tRNA(gly) + 13 tRNA(his) + 22 tRNA(ile) + 51 tRNA(leu) + 29 tRNA(lys) + 9 tRNA(met) + 21 tRNA(phe) + 33 tRNA(pro) + 38 tRNA(ser) + 36 tRNA(thr) + 14 tRNA(trp) + 21 tRNA(tyr) + 37 tRNA(val)  (cytosol)
   Genes: F2 Closed in the default model.

14. MAR05164
   2094 ATP + 52 glycyl-tRNA(gly) + 2095 H2O + 61 L-alanyl-tRNA(ala) + 27 L-arginyl-tRNA(arg) + 34 L-asparaginyl-tRNA(asn) + 45 L-aspartyl-tRNA(asp) + 40 L-cysteinyl-tRNA(cys) + 17 L-glutaminyl-tRNA(gln) + 42 L-glutamyl-tRNA(glu) + 19 L-histidyl-tRNA(his) + 15 L-isoleucyl-tRNA(ile) + 65 L-leucyl-tRNA(leu) + 58 L-lysyl-tRNA(lys) + 10 L-methionyl-tRNA(met) + 28 L-phenylalanyl-tRNA(phe) + 32 L-prolyl-tRNA(pro) + 41 L-seryl-tRNA(ser) + 30 L-threonyl-tRNA(thr) + 8 L-tryptophanyl-tRNA(trp) + 26 L-tyrosyl-tRNA(tyr) + 48 L-valyl-tRNA(val) => MAM00186c + 2094 ADP + 2790 H+ + 2094 Pi + 61 tRNA(ala) + 27 tRNA(arg) + 34 tRNA(asn) + 45 tRNA(asp) + 40 tRNA(cys) + 17 tRNA(gln) + 42 tRNA(glu) + 52 tRNA(gly) + 19 tRNA(his) + 15 tRNA(ile) + 65 tRNA(leu) + 58 tRNA(lys) + 10 tRNA(met) + 28 tRNA(phe) + 32 tRNA(pro) + 41 tRNA(ser) + 30 tRNA(thr) + 8 tRNA(trp) + 26 tRNA(tyr) + 48 tRNA(val)  (cytosol)
   Genes: TFRC Closed in the default model.

15. MAR05165
   951 ATP + 18 glycyl-tRNA(gly) + 952 H2O + 39 L-alanyl-tRNA(ala) + 34 L-arginyl-tRNA(arg) + L-asparaginyl-tRNA(asn) + 11 L-aspartyl-tRNA(asp) + 2 L-cysteinyl-tRNA(cys) + 32 L-glutaminyl-tRNA(gln) + 40 L-glutamyl-tRNA(glu) + 2 L-histidyl-tRNA(his) + 2 L-isoleucyl-tRNA(ile) + 41 L-leucyl-tRNA(leu) + 13 L-lysyl-tRNA(lys) + 8 L-methionyl-tRNA(met) + 4 L-phenylalanyl-tRNA(phe) + 8 L-prolyl-tRNA(pro) + 14 L-seryl-tRNA(ser) + 12 L-threonyl-tRNA(thr) + 8 L-tryptophanyl-tRNA(trp) + 4 L-tyrosyl-tRNA(tyr) + 24 L-valyl-tRNA(val) => 951 ADP + apoE + 1264 H+ + 951 Pi + 39 tRNA(ala) + 34 tRNA(arg) + tRNA(asn) + 11 tRNA(asp) + 2 tRNA(cys) + 32 tRNA(gln) + 40 tRNA(glu) + 18 tRNA(gly) + 2 tRNA(his) + 2 tRNA(ile) + 41 tRNA(leu) + 13 tRNA(lys) + 8 tRNA(met) + 4 tRNA(phe) + 8 tRNA(pro) + 14 tRNA(ser) + 12 tRNA(thr) + 8 tRNA(trp) + 4 tRNA(tyr) + 24 tRNA(val)  (cytosol)
   Genes: APOE

16. MAR05166, EC 3.4.24.19
   801 ATP + 11 glycyl-tRNA(gly) + 802 H2O + 23 L-alanyl-tRNA(ala) + 17 L-arginyl-tRNA(arg) + 5 L-asparaginyl-tRNA(asn) + 16 L-aspartyl-tRNA(asp) + 19 L-glutaminyl-tRNA(gln) + 30 L-glutamyl-tRNA(glu) + 6 L-histidyl-tRNA(his) + 41 L-leucyl-tRNA(leu) + 22 L-lysyl-tRNA(lys) + 4 L-methionyl-tRNA(met) + 8 L-phenylalanyl-tRNA(phe) + 10 L-prolyl-tRNA(pro) + 16 L-seryl-tRNA(ser) + 12 L-threonyl-tRNA(thr) + 5 L-tryptophanyl-tRNA(trp) + 7 L-tyrosyl-tRNA(tyr) + 15 L-valyl-tRNA(val) => 801 ADP + apoA1 + 1061 H+ + 801 Pi + 23 tRNA(ala) + 17 tRNA(arg) + 5 tRNA(asn) + 16 tRNA(asp) + 19 tRNA(gln) + 30 tRNA(glu) + 11 tRNA(gly) + 6 tRNA(his) + 41 tRNA(leu) + 22 tRNA(lys) + 4 tRNA(met) + 8 tRNA(phe) + 10 tRNA(pro) + 16 tRNA(ser) + 12 tRNA(thr) + 5 tRNA(trp) + 7 tRNA(tyr) + 15 tRNA(val)  (cytosol)
   Genes: BMP1 Closed in the default model.

17. MAR05167
   315 ATP + 5 glycyl-tRNA(gly) + 316 H2O + 8 L-alanyl-tRNA(ala) + 3 L-asparaginyl-tRNA(asn) + 7 L-aspartyl-tRNA(asp) + 5 L-cysteinyl-tRNA(cys) + 5 L-glutaminyl-tRNA(gln) + 10 L-glutamyl-tRNA(glu) + L-histidyl-tRNA(his) + 4 L-isoleucyl-tRNA(ile) + 6 L-leucyl-tRNA(leu) + 12 L-lysyl-tRNA(lys) + 3 L-methionyl-tRNA(met) + 9 L-phenylalanyl-tRNA(phe) + 3 L-prolyl-tRNA(pro) + 7 L-seryl-tRNA(ser) + 4 L-threonyl-tRNA(thr) + L-tryptophanyl-tRNA(trp) + L-tyrosyl-tRNA(tyr) + 11 L-valyl-tRNA(val) => 315 ADP + 415 H+ + 315 Pi + thioredoxin + 8 tRNA(ala) + 3 tRNA(asn) + 7 tRNA(asp) + 5 tRNA(cys) + 5 tRNA(gln) + 10 tRNA(glu) + 5 tRNA(gly) + tRNA(his) + 4 tRNA(ile) + 6 tRNA(leu) + 12 tRNA(lys) + 3 tRNA(met) + 9 tRNA(phe) + 3 tRNA(pro) + 7 tRNA(ser) + 4 tRNA(thr) + tRNA(trp) + tRNA(tyr) + 11 tRNA(val)  (cytosol)
   Evidence: PMID 14702039, 15164053, 16097034, 1874447, 1998498, 2176490, 2785919, 3170595 Closed in the default model.

18. MAR05168
   498 ATP + 10 glycyl-tRNA(gly) + 499 H2O + 11 L-alanyl-tRNA(ala) + 9 L-arginyl-tRNA(arg) + 4 L-asparaginyl-tRNA(asn) + 12 L-aspartyl-tRNA(asp) + 3 L-cysteinyl-tRNA(cys) + 10 L-glutaminyl-tRNA(gln) + 6 L-glutamyl-tRNA(glu) + 3 L-histidyl-tRNA(his) + 9 L-isoleucyl-tRNA(ile) + 15 L-leucyl-tRNA(leu) + 11 L-lysyl-tRNA(lys) + 4 L-methionyl-tRNA(met) + 6 L-phenylalanyl-tRNA(phe) + 12 L-prolyl-tRNA(pro) + 8 L-seryl-tRNA(ser) + 12 L-threonyl-tRNA(thr) + 2 L-tryptophanyl-tRNA(trp) + 2 L-tyrosyl-tRNA(tyr) + 17 L-valyl-tRNA(val) => 498 ADP + 666 H+ + mitothioredoxin + 498 Pi + 11 tRNA(ala) + 9 tRNA(arg) + 4 tRNA(asn) + 12 tRNA(asp) + 3 tRNA(cys) + 10 tRNA(gln) + 6 tRNA(glu) + 10 tRNA(gly) + 3 tRNA(his) + 9 tRNA(ile) + 15 tRNA(leu) + 11 tRNA(lys) + 4 tRNA(met) + 6 tRNA(phe) + 12 tRNA(pro) + 8 tRNA(ser) + 12 tRNA(thr) + 2 tRNA(trp) + 2 tRNA(tyr) + 17 tRNA(val)  (cytosol)
   Evidence: PMID 10591208, 12032145, 12080052, 15461802, 15489334, 16195549 Closed in the default model.

19. MAR05169
   855 ATP + 21 glycyl-tRNA(gly) + 856 H2O + 21 L-alanyl-tRNA(ala) + 20 L-arginyl-tRNA(arg) + 11 L-asparaginyl-tRNA(asn) + 10 L-aspartyl-tRNA(asp) + 5 L-cysteinyl-tRNA(cys) + 17 L-glutaminyl-tRNA(gln) + 22 L-glutamyl-tRNA(glu) + 6 L-histidyl-tRNA(his) + 10 L-isoleucyl-tRNA(ile) + 31 L-leucyl-tRNA(leu) + 19 L-lysyl-tRNA(lys) + 12 L-methionyl-tRNA(met) + 6 L-phenylalanyl-tRNA(phe) + 12 L-prolyl-tRNA(pro) + 20 L-seryl-tRNA(ser) + 12 L-threonyl-tRNA(thr) + 5 L-tryptophanyl-tRNA(trp) + 4 L-tyrosyl-tRNA(tyr) + 21 L-valyl-tRNA(val) => 855 ADP + 1147 H+ + 855 Pi + STAR + 21 tRNA(ala) + 20 tRNA(arg) + 11 tRNA(asn) + 10 tRNA(asp) + 5 tRNA(cys) + 17 tRNA(gln) + 22 tRNA(glu) + 21 tRNA(gly) + 6 tRNA(his) + 10 tRNA(ile) + 31 tRNA(leu) + 19 tRNA(lys) + 12 tRNA(met) + 6 tRNA(phe) + 12 tRNA(pro) + 20 tRNA(ser) + 12 tRNA(thr) + 5 tRNA(trp) + 4 tRNA(tyr) + 21 tRNA(val)  (cytosol) Closed in the default model.

20. MAR05170
   579 ATP + 13 glycyl-tRNA(gly) + 580 H2O + 10 L-alanyl-tRNA(ala) + 4 L-arginyl-tRNA(arg) + 3 L-asparaginyl-tRNA(asn) + 9 L-aspartyl-tRNA(asp) + 8 L-cysteinyl-tRNA(cys) + 4 L-glutaminyl-tRNA(gln) + 11 L-glutamyl-tRNA(glu) + 3 L-histidyl-tRNA(his) + 12 L-isoleucyl-tRNA(ile) + 28 L-leucyl-tRNA(leu) + 11 L-lysyl-tRNA(lys) + 4 L-methionyl-tRNA(met) + 5 L-phenylalanyl-tRNA(phe) + 19 L-prolyl-tRNA(pro) + 20 L-seryl-tRNA(ser) + 10 L-threonyl-tRNA(thr) + 3 L-tryptophanyl-tRNA(trp) + 4 L-tyrosyl-tRNA(tyr) + 12 L-valyl-tRNA(val) => 579 ADP + GM2A + 767 H+ + 579 Pi + 10 tRNA(ala) + 4 tRNA(arg) + 3 tRNA(asn) + 9 tRNA(asp) + 8 tRNA(cys) + 4 tRNA(gln) + 11 tRNA(glu) + 13 tRNA(gly) + 3 tRNA(his) + 12 tRNA(ile) + 28 tRNA(leu) + 11 tRNA(lys) + 4 tRNA(met) + 5 tRNA(phe) + 19 tRNA(pro) + 20 tRNA(ser) + 10 tRNA(thr) + 3 tRNA(trp) + 4 tRNA(tyr) + 12 tRNA(val)  (cytosol) Closed in the default model.

21. MAR05171
   975 ATP + 28 glycyl-tRNA(gly) + 976 H2O + 38 L-alanyl-tRNA(ala) + 23 L-arginyl-tRNA(arg) + 5 L-asparaginyl-tRNA(asn) + 14 L-aspartyl-tRNA(asp) + 6 L-cysteinyl-tRNA(cys) + 7 L-glutaminyl-tRNA(gln) + 15 L-glutamyl-tRNA(glu) + 10 L-histidyl-tRNA(his) + 6 L-isoleucyl-tRNA(ile) + 37 L-leucyl-tRNA(leu) + 14 L-lysyl-tRNA(lys) + 14 L-methionyl-tRNA(met) + 10 L-phenylalanyl-tRNA(phe) + 26 L-prolyl-tRNA(pro) + 25 L-seryl-tRNA(ser) + 10 L-threonyl-tRNA(thr) + 3 L-tryptophanyl-tRNA(trp) + 14 L-tyrosyl-tRNA(tyr) + 20 L-valyl-tRNA(val) => 975 ADP + apocytochrome-C + 1308 H+ + 975 Pi + 38 tRNA(ala) + 23 tRNA(arg) + 5 tRNA(asn) + 14 tRNA(asp) + 6 tRNA(cys) + 7 tRNA(gln) + 15 tRNA(glu) + 28 tRNA(gly) + 10 tRNA(his) + 6 tRNA(ile) + 37 tRNA(leu) + 14 tRNA(lys) + 14 tRNA(met) + 10 tRNA(phe) + 26 tRNA(pro) + 25 tRNA(ser) + 10 tRNA(thr) + 3 tRNA(trp) + 14 tRNA(tyr) + 20 tRNA(val)  (cytosol) Closed in the default model.

22. MAR05172
   1050 ATP + 18 glycyl-tRNA(gly) + 1051 H2O + 22 L-alanyl-tRNA(ala) + 12 L-arginyl-tRNA(arg) + 12 L-asparaginyl-tRNA(asn) + 26 L-aspartyl-tRNA(asp) + 6 L-cysteinyl-tRNA(cys) + 14 L-glutaminyl-tRNA(gln) + 15 L-glutamyl-tRNA(glu) + 9 L-histidyl-tRNA(his) + 12 L-isoleucyl-tRNA(ile) + 39 L-leucyl-tRNA(leu) + 18 L-lysyl-tRNA(lys) + 8 L-methionyl-tRNA(met) + 20 L-phenylalanyl-tRNA(phe) + 15 L-prolyl-tRNA(pro) + 31 L-seryl-tRNA(ser) + 25 L-threonyl-tRNA(thr) + 7 L-tryptophanyl-tRNA(trp) + 13 L-tyrosyl-tRNA(tyr) + 28 L-valyl-tRNA(val) => 1050 ADP + glycogenin + 1389 H+ + 1050 Pi + 22 tRNA(ala) + 12 tRNA(arg) + 12 tRNA(asn) + 26 tRNA(asp) + 6 tRNA(cys) + 14 tRNA(gln) + 15 tRNA(glu) + 18 tRNA(gly) + 9 tRNA(his) + 12 tRNA(ile) + 39 tRNA(leu) + 18 tRNA(lys) + 8 tRNA(met) + 20 tRNA(phe) + 15 tRNA(pro) + 31 tRNA(ser) + 25 tRNA(thr) + 7 tRNA(trp) + 13 tRNA(tyr) + 28 tRNA(val)  (cytosol)
   Evidence: PMID 10395894, 10721716, 15489334, 8602861, 8661012 Closed in the default model.

23. MAR05174
   1425 ATP + 32 glycyl-tRNA(gly) + 1426 H2O + 34 L-alanyl-tRNA(ala) + 22 L-arginyl-tRNA(arg) + 20 L-asparaginyl-tRNA(asn) + 22 L-aspartyl-tRNA(asp) + 10 L-cysteinyl-tRNA(cys) + 13 L-glutaminyl-tRNA(gln) + 31 L-glutamyl-tRNA(glu) + 16 L-histidyl-tRNA(his) + 25 L-isoleucyl-tRNA(ile) + 38 L-leucyl-tRNA(leu) + 35 L-lysyl-tRNA(lys) + 7 L-methionyl-tRNA(met) + 21 L-phenylalanyl-tRNA(phe) + 20 L-prolyl-tRNA(pro) + 43 L-seryl-tRNA(ser) + 25 L-threonyl-tRNA(thr) + 9 L-tryptophanyl-tRNA(trp) + 17 L-tyrosyl-tRNA(tyr) + 35 L-valyl-tRNA(val) => 1425 ADP + 1904 H+ + LPL + 1425 Pi + 34 tRNA(ala) + 22 tRNA(arg) + 20 tRNA(asn) + 22 tRNA(asp) + 10 tRNA(cys) + 13 tRNA(gln) + 31 tRNA(glu) + 32 tRNA(gly) + 16 tRNA(his) + 25 tRNA(ile) + 38 tRNA(leu) + 35 tRNA(lys) + 7 tRNA(met) + 21 tRNA(phe) + 20 tRNA(pro) + 43 tRNA(ser) + 25 tRNA(thr) + 9 tRNA(trp) + 17 tRNA(tyr) + 35 tRNA(val)  (cytosol) Closed in the default model.

24. PROTEIN_BS (MAR13078)
   0.6 alanine + 0.377 arginine + 0.2881 asparagine + 0.359 aspartate + 0.145 cysteine + 0.386 glutamate + 0.322 glutamine + 0.538 glycine + 0.143 histidine + 0.324 isoleucine + 0.564 leucine + 0.57 lysine + 0.138 methionine + 0.219 phenylalanine + 0.313 proline + 0.43 serine + 0.386 threonine + 0.044 tryptophan + 0.182 tyrosine + 0.416 valine => [protein]  (cytosol) Closed in the default model.

Genes: ALB, SERPINA3, SERPINA1, APOB, APOC1, APOC2, APOC3, FGA, PLG, F2, TFRC, APOE, BMP1